LWP-GS in an organism or community that the file does not name
Subsystem of TRUNC_100 (petemeng/metagenomics-best-practices), a genome-scale metabolic model of an organism or community that the file does not name. It holds 3 reactions and 1 gene.

reaction | equation | compartment | EC | gene rule | PMID
rxn00690_c0: Formate:tetrahydrofolate ligase (ADP-forming) | ATP + Formate + Tetrahydrofolate -> ADP + Phosphate + 10-Formyltetrahydrofolate | cytosol | 6.3.4.3 | - | -
rxn01211_c0: 5,10-Methenyltetrahydrofolate 5-hydrolase(decyclizing) | H2O + 5-10-Methenyltetrahydrofolate <-> H+ + 10-Formyltetrahydrofolate | cytosol | 3.5.4.9 | TRUNC_100__k141_31077_36 | -
rxn00907_c0: 5,10-methylenetetrahydrofolate:NADP+ oxidoreductase | NADP + 5-10-Methylenetetrahydrofolate <-> NADPH + 5-10-Methenyltetrahydrofolate | cytosol | 1.5.1.5 | TRUNC_100__k141_31077_36 | -